Cardiolipin Biosynthesis CL(10:0/19:0/20:0/20:0) (SMP0600739)

Organism: Rattus norvegicus
Category: Metabolite Pathway / Metabolic
Propagated by homology from SMP0178878

Description:
Cardiolipin (CL) is an important component of the inner mitochondrial membrane where it constitutes about 20% of the total lipid composition. It is essential for the optimal function of numerous enzymes that are involved in mitochondrial energy metabolism (Wikipedia). Cardiolipin biosynthesis occurs mainly in the mitochondria, but there also exists an alternative synthesis route for CDP-diacylglycerol that takes place in the endoplasmic reticulum. This second route may supplement this pathway. All membrane-localized enzymes are coloured dark green in the image. First, dihydroxyacetone phosphate (or glycerone phosphate) from glycolysis is used by the cytosolic enzyme glycerol-3-phosphate dehydrogenase [NAD(+)] to synthesize sn-glycerol 3-phosphate. Second, the mitochondrial outer membrane enzyme glycerol-3-phosphate acyltransferase esterifies an acyl-group to the sn-1 position of sn-glycerol 3-phosphate to form 1-acyl-sn-glycerol 3-phosphate (lysophosphatidic acid or LPA). Third, the enzyme 1-acyl-sn-glycerol-3-phosphate acyltransferase converts LPA into phosphatidic acid (PA or 1,2-diacyl-sn-glycerol 3-phosphate) by esterifying an acyl-group to the sn-2 position of the glycerol backbone. PA is then transferred to the inner mitochondrial membrane to continue cardiolipin synthesis. Fourth, magnesium-dependent phosphatidate cytidylyltransferase catalyzes the conversion of PA into CDP-diacylglycerol. Fifth, CDP-diacylglycerol--glycerol-3-phosphate 3-phosphatidyltransferase synthesizes phosphatidylglycerophosphate (PGP). Sixth, phosphatidylglycerophosphatase and protein-tyrosine phosphatase dephosphorylates PGP to form phosphatidylglycerol (PG). Last, cardiolipin synthase catalyzes the synthesis of cardiolipin by transferring a phosphatidyl group from a second CDP-diacylglycerol to PG. It requires a divalent metal cation cofactor.

References:
PMID 15057822, PMID 22673903, PMID 15489334, PMID 15632090